L-arginine degradation VI (arginase 2 pathway) in an organism or community that the file does not name
Subsystem of HS (PaulineGHG/aucomana), a genome-scale metabolic model of an organism or community that the file does not name. It holds 3 reactions and 2 genes.

1. Ornithine--oxo-glutarate aminotransferase (ORNITHINE-GLU-AMINOTRANSFERASE-RXN)
   L-ornithine + 2-oxoglutarate <=> L-glutamate + L-glutamate-5-semialdehyde  (cytosol)
   Genes: EcHS_A3255

2. L-glutamate 5-semialdehyde dehydratase (spontaneous) (SPONTPRO-RXN)
   H+ + (S)-1-pyrroline-5-carboxylate + H2O <=> L-glutamate-5-semialdehyde  (cytosol)

3. pyrroline-5-carboxylate reductase (PYRROLINECARBREDUCT-RXN)
   (S)-1-pyrroline-5-carboxylate + NAD(P)H + 2 H+ => L-proline + NAD(P)+  (cytosol)
   Genes: EcHS_A0454

Genes: EcHS_A3255, EcHS_A0454